FNED7-bin-1_model_KBase_model (celawson87/reverseEcology): Glyoxylate and dicarboxylate metabolism
Organism: an organism or community that the file does not name
5 reactions and 6 genes.
The model file names no subsystems; reactions are grouped by the subsystem or pathway that their identifiers have in BiGG, VMH, KEGG or MetaCyc, so a group may be only a fragment of its pathway.

- L-erythro-3-Methylmalyl-CoA <-> H2O + Mesaconyl-CoA in the cytosol_0. rxn03440 (EC 4.2.1.148), encoded by FNED7-bin-1.genome.CDS.2951 or FNED7-bin-1.genome.CDS.2932.
- 4-Hydroxy-2-oxoglutarate <-> Pyruvate + Glyoxalate in the cytosol_0. 4 hydroxy 2 oxoglutarate glyoxylate lyase pyruvate forming (EC 4.1.3.16, 4.1.3.42), encoded by ((FNED7-bin-1.genome.CDS.1762) and (FNED7-bin-1.genome.CDS.1762)) or ((FNED7-bin-1.genome.CDS.1762)).
- CO2 + 2-Hydroxy-3-oxoadipate <-> 2-Oxoglutarate + Glyoxalate + H+ in the cytosol_0. 2 oxoglutarate glyoxylate succinaldehydetransferase decarboxylating (EC 2.2.1.5), encoded by FNED7-bin-1.genome.CDS.1808.
- H2O + 10-Formyltetrahydrofolate -> Formate + H+ + Tetrahydrofolate in the cytosol_0. 10-Formyltetrahydrofolate amidohydrolase (EC 3.5.1.10), encoded by FNED7-bin-1.genome.CDS.2255.
- NAD + Glycine + Tetrahydrofolate <-> NADH + CO2 + NH3 + 5-10-Methylenetetrahydrofolate in the cytosol_0. glycine synthase (EC 1.4.4.2, 1.8.1.4, 2.1.2.10), encoded by FNED7-bin-1.genome.CDS.1653.

Genes: FNED7-bin-1.genome.CDS.2951, FNED7-bin-1.genome.CDS.2932, FNED7-bin-1.genome.CDS.1653, FNED7-bin-1.genome.CDS.1762, FNED7-bin-1.genome.CDS.2255, FNED7-bin-1.genome.CDS.1808